gentisate degradation II in Roseicyclus elongatus
Subsystem of Roseibacterium-elongatum (paromita98/RECONSTRUCTION-OF-GENOME-SCALE-METABOLIC-MODEL), a genome-scale metabolic model of Roseicyclus elongatus. It holds 3 reactions and 2 genes.

1. (R)-Malate:NAD+ oxidoreductase (decarboxylating) (rxn00160_c0), EC 1.1.1.83
   NAD + D-Malate -> CO2 + Pyruvate + NADH  (cytosol)
   Genes: NZ_CP004372_1_2514005_2515063

2. (R)-Malate hydro-lyase (rxn01745_c0), EC 4.2.1.31
   D-Malate <-> H2O + Maleate  (cytosol)
   Genes: NZ_CP004372_1_1228113_1227511

3. Gentisate:oxygen 1,2-oxidoreductase (decyclizing) (rxn01919_c0), EC 1.13.11.4
   O2 + Gentisate -> H+ + Maleylpyruvate  (cytosol)